Sphingolipid metabolism in Salmonella enterica subsp enterica serovar Montevideo str LQC 10
Subsystem of AGORA2 Salmonella enterica subsp enterica serovar Montevideo str LQC 10, a genome-scale metabolic model of Salmonella enterica subsp enterica serovar Montevideo str LQC 10, version 2.01. It holds 11 reactions and 9 genes.

reaction | equation | compartment | EC | gene rule | PMID
AGAGGCERH: N-Acetyl-D-galactosaminyl-(N-acetylneuraminyl)-D-galactosyl-D-glucosylceramide Hydrolase | N-Acetyl-D-galactosaminyl-1,4-beta-N-acetylneuraminyl-2,3-alpha-D- galactosyl-1,4-beta-D-glucosylceramide + Water <=> N-acetylneuraminate + GA2 | cytosol | - | WP_000871545.1 or SEEM010_RS23855 | -
DGALGCH: (N-Acetylneuraminyl)-D-galactosyl-D-glucosylceramide hydrolase | beta-D-Galactosyl-1,4-beta-D-glucosylceramide + N-acetylneuraminate <=> alpha-N-acetylneuraminosyl-(2->3)-beta-D-galactosyl-(1->4)-beta-D-glucosylceramide(1-) + Water | cytosol | - | WP_000871545.1 or SEEM010_RS23855 | -
HMR_0767: Phosphatidate Phosphatase | ceramide 1-phosphate(2-) + Water => N-acylsphingosine + hydrogenphosphate | cytosol | 3.1.3.4 | WP_000830105.1 | -
SMS: Sphingomyelin Synthase (Homo Sapiens) | N-acylsphingosine + Phosphatidylcholine => diglyceride + sphingomyelin betaine | cytosol | - | WP_000458893.1 | -
HMR_0795: Sphingomyelin Phosphodiesterase | Water + sphingomyelin betaine => choline phosphate(1-) + N-acylsphingosine + proton | cytosol | 3.1.4.12 | SEEM010_RS25825 or WP_000589378.1 or SEEM010_RS44885 | -
r0789: S-Adenosyl-L-Methionine:Phosphodimethylethanolamine N-Methyltransferase | Phosphodimethylethanolamine + S-Adenosyl-L-methionine <=> S-Adenosyl-L-homocysteine + choline phosphate(1-) | cytosol | 2.1.1.103 | WP_000138958.1 | -
r0788: S-Adenosyl-L-Methionine:Methylethanolamine Phosphate N-Methyltransferase | N-methylethanolaminium phosphate(1-) + S-Adenosyl-L-methionine <=> Phosphodimethylethanolamine + S-Adenosyl-L-homocysteine + 2 proton | cytosol | 2.1.1.103 | WP_000138958.1 | -
HMR_0775: Phosphatidate Phosphatase | Water + sphingosine 1-phosphate(1-) => hydrogenphosphate + sphingosine(1+) | cytosol | 3.1.3.4 | WP_000830105.1 | -
NEU21: Sialidase, Cytosol (Neu2) | N-acetylneuraminosyl-D-galactosyl-N-acetyl-D-galactosaminyl-(N-acetylneuraminosyl)-D-galactosyl-D-glucosylceramide dianion + Water => N-acetylneuraminate + ganglioside GM1 | cytosol | - | SEEM010_RS23855 or WP_000871545.1 | -
SERPT: Serine C-Palmitoyltransferase | proton + Palmitoyl-CoA (n-C16:0CoA) + L-serine => (2S)-1-hydroxy-3-oxooctadecan-2-aminium + Carbon dioxide + Coenzyme A | cytosol | 2.3.1.50 | WP_000149715.1 | -
r0787: 3-Sn-Phosphatidate Phosphohydrolase Sphingolipid Metabolism | Water + (2S,3R)-2-azaniumyl-3-hydroxyoctadecyl phosphate => hydrogenphosphate + sphinganine(1+) | cytosol | 3.1.3.4 | WP_000830105.1 | -

Genes: WP_000871545.1, SEEM010_RS23855, WP_000830105.1, SEEM010_RS25825, WP_000589378.1, SEEM010_RS44885, WP_000149715.1, WP_000458893.1, WP_000138958.1